One subsystem of Model Exported from COBRA Toolbox (emilpaulitz/PCM), a genome-scale metabolic model of an organism or community that the file does not name: 11 reactions and 14 genes.

1. (S)-malate:NAD+ oxidoreductase, EC 1.1.1.37
   NAD+ + Malate ⇌ NADH + Oxaloacetate + H+, proton  (chloroplast)
   Genes: ATTanz_1_3G43450

2. D-glyceraldehyde-3-phosphate:NAD+ oxidoreductase (phosphorylating), EC 1.2.1.12, 1.2.1.59
   NAD+ + Orthophosphate + Glyceraldehyde 3-phosphate ⇌ NADH + H+, proton + 3-Phospho-D-glyceroyl phosphate  (chloroplast)
   Genes: ATTanz_1_1G24980 or ATTanz_1_1G71110

3. D-fructose-1,6-bisphosphate D-glyceraldehyde-3-phosphate-lyase (glycerone-phosphate-forming), EC 4.1.2.13
   Fructose 1,6-bisphosphate ⇌ 4 H+, proton + glycerone phosphate + Glyceraldehyde 3-phosphate  (chloroplast)
   Genes: ATTanz_1_2G10470 or ATTanz_1_2G21500 or ATTanz_1_4G46070

4. D-glyceraldehyde-3-phosphate aldose-ketose-isomerase, EC 5.3.1.1
   Glyceraldehyde 3-phosphate ⇌ glycerone phosphate  (chloroplast)
   Genes: ATTanz_1_2G21350

5. ATP:3-phospho-D-glycerate 1-phosphotransferase, EC 2.7.2.3
   Adenosine 5-triphosphate + 3-Phosphoglycerate ⇌ Adenosine 5-diphosphate + 3-Phospho-D-glyceroyl phosphate  (chloroplast)
   Genes: ATTanz_1_1G50360 or ATTanz_1_3G21580

6. 2-phospho-D-glycerate hydro-lyase (phosphoenolpyruvate-forming), EC 4.2.1.11
   2-Phosphoglycerate ⇌ H2O, water + Phosphoenolpyruvate  (chloroplast)
   Genes: ATTanz_1_1G65910

7. D-Fructose-1,6-bisphosphate 1-phosphohydrolase, EC 3.1.3.11
   H2O, water + Fructose 1,6-bisphosphate → Orthophosphate + 2 H+, proton + D-Fructose 6-phosphate  (chloroplast)
   Genes: ATTanz_1_3G49720

8. alpha-D-Glucose 6-phosphate ketol-isomerase, EC 5.3.1.9
   alpha-D-Glucose 6-phosphate ⇌ D-Fructose 6-phosphate  (chloroplast)
   Genes: ATTanz_1_4G31590

9. ATP:pyruvate,water phosphotransferase, EC 2.7.9.2
   H2O, water + Adenosine 5-triphosphate + Pyruvate → Orthophosphate + Adenosine 5-monophosphate + Phosphoenolpyruvate + 2 H+, proton  (chloroplast)
   Note: Evidence and GPR from Uniprot or BRENDA

10. D-phosphoglycerate 2,3-phosphomutase, EC 5.4.2.11, 5.4.2.12
   2-Phosphoglycerate ⇌ 3-Phosphoglycerate  (chloroplast)
   Genes: ATTanz_1_1G30420 or ATTanz_1_1G69650

11. (S)-malate:NAD+ oxidoreductase (decarboxylating), EC 1.1.1.38, 1.1.1.39
   NAD+ + Malate → NADH + CO2, carbon dioxide + Pyruvate  (chloroplast)
   Note: Imported from aragem model, gpr from Uniprot

Subsystem: MetaCyc:gluconeogenesis I